# Carbon fixation pathways in prokaryotes - Mycoplasmopsis bovis HB0801
KEGG pathway mbi00720
Organism: Mycoplasmopsis bovis HB0801 (Prokaryotes > Bacteria > Mycoplasmatota > Mycoplasmopsis)
Genes are placed on KEGG's reference pathway by orthology. The organism may not use every step.
Class: Metabolism > Energy metabolism

[Phosphate acetyltransferase-acetate kinase pathway, acetyl-CoA => acetate (module M00579, complete in this genome)]
1) Acetyl-CoA <=> Acetyl phosphate. Acetyl-CoA + Orthophosphate <=> CoA + Acetyl phosphate (R00230, EC 2.3.1.8). Catalysed by phosphate acetyltransferase: pta (Mbov_0150), pta (Mbov_0567).
2) Acetyl phosphate <=> Acetate. ATP + Acetate <=> ADP + Acetyl phosphate (R00315, EC 2.7.2.1). Catalysed by acetate kinase: ackA (Mbov_0151), ackA (Mbov_0568).

[Further reactions]
* 10-Formyltetrahydrofolate => 5,10-Methenyltetrahydrofolate. 5,10-Methenyltetrahydrofolate + H2O <=> 10-Formyltetrahydrofolate + H+ (R01655, EC 3.5.4.9). Catalysed by methylenetetrahydrofolate dehydrogenase (NADP+) / methenyltetrahydrofolate cyclohydrolase: folD (Mbov_0149).
* 5,10-Methenyltetrahydrofolate => 5,10-Methylenetetrahydrofolate. 5,10-Methylenetetrahydrofolate + NADP+ <=> 5,10-Methenyltetrahydrofolate + NADPH (R01220, EC 1.5.1.5). Catalysed by methylenetetrahydrofolate dehydrogenase (NADP+) / methenyltetrahydrofolate cyclohydrolase: folD.

[Modules complete in this genome]
* Phosphate acetyltransferase-acetate kinase pathway, acetyl-CoA => acetate (M00579)
